One subsystem of Path2Models BMID000000140994, a genome-scale metabolic model of Streptococcus oralis (strain Uo5): 2 reactions and 2 genes.
The model assigns no subsystems; reactions are grouped by the KEGG pathway of their KEGG reaction, so a group may be only a fragment of its pathway. Arrows are two-way because the pipeline did not curate directions.

1. Prephenate:NAD+ oxidoreductase(decarboxylating), EC 1.3.1.12, 1.3.1.43, 1.3.1.52
   prephenate + NAD(+) <=> NADH(2-) + CO(2) + 3-(4-hydroxyphenyl)pyruvate  (intracellular)
   Genes: SOR_0754 or MetaCyc_GH8G_754_MONOMER

2. L-tyrosine:2-oxoglutarate aminotransferase, EC 2.6.1.1, 2.6.1.5, 2.6.1.57, 2.6.1.9
   2-oxoglutarate + L-tyrosine zwitterion <=> 3-(4-hydroxyphenyl)pyruvate + L-glutamate  (intracellular)

Subsystem: Novobiocin biosynthesis